# Metabolic pathways - Raphanus sativus (radish) (part 9 of 14)
KEGG pathway rsz01100
Organism: Raphanus sativus (radish) (Eukaryotes > Plants > Eudicots > Mustard family)
Genes are placed on KEGG's reference pathway by orthology. The organism may not use every step.

Further reactions
- Prunasin <=> Amygdalin. Prunasin + D-Glucose <=> Amygdalin + H2O (R02985, EC 3.2.1.21). Catalysed by beta-glucosidase: 108805372, 108806514, 108808805, 108808806, 108809356, 108812705, 108813009, 108813391, 108813679, 108819075, 108825724, 108825911, 108829979, 108829981, 108829983, 108830085, 108831280, 108831376, 108831699, 108831704, 108840032, 108847765, 108848086, 108848257, 108851762, 108851817, 108851918, 108852022, 108854814, 108855005, 108855234, 108855783, 108857469, 108859886, 108860492, 108861285, 108861494, 108862927, 108862930, 130494429, 130494954, 130502710, 130503743, 130504397, 130505732, 130507060, 130511418; beta-glucosidase: 108805735, 108805736, 108811789, 108817684, 108833953, 108835220, 108836924, 108840302, 108843225, 108845572, 108846740, 108848026; beta-glucosidase: 108806139, 108806846, 108807694, 108810030, 108812040, 108841268, 108849656, 108851678, 130503513, 130505578.
- Caffeate <=> Caffeoyl-CoA. ATP + Caffeate + CoA <=> AMP + Diphosphate + Caffeoyl-CoA (R01943, EC 6.2.1.12). Catalysed by 4-coumarate--CoA ligase: 108805208, 108813800, 108817856, 108818568, 108825885, 108825946, 108828363, 108862381, 108862454, 108862456, 130494832, 130496933, 130499449.
- Caffeoyl-CoA <=> Eriodictyol chalcone. Caffeoyl-CoA + 3 Malonyl-CoA <=> Eriodictyol chalcone + 4 CoA + 3 CO2 (R07988, EC 2.3.1.74). Catalysed by chalcone synthase: 108818381, 108833356, 108843267, 108847407.
- Eriodictyol <=> Taxifolin. Eriodictyol + 2-Oxoglutarate + Oxygen <=> Taxifolin + Succinate + CO2 (R03640, EC 1.14.11.9). Catalysed by naringenin 3-dioxygenase: 108805892, 108852668, 130511095.
- Taxifolin <=> Quercetin. Taxifolin + 2-Oxoglutarate + Oxygen <=> Quercetin + Succinate + CO2 + H2O (R02160, EC 1.14.20.6). Catalysed by flavonol synthase: 108806153, 108812047, 108814290, 108839020, 130507647.
- Quercetin <=> Isoquercitrin. UDP-glucose + Quercetin <=> UDP + Isoquercitrin (R02158, EC 2.4.1.91). Catalysed by flavonol 3-O-glucosyltransferase: 108842627.
- Quercetin <=> Isoquercitrin. Isoquercitrin + H2O <=> Quercetin + beta-D-Glucose (R13065, EC 3.2.1.21). Catalysed by beta-glucosidase: 108805735, 108805736, 108811789, 108817684, 108833953, 108835220, 108836924, 108840302, 108843225, 108845572, 108846740, 108848026; beta-glucosidase: 108806139, 108806846, 108807694, 108810030, 108812040, 108841268, 108849656, 108851678, 130503513, 130505578.
- Taxifolin <=> Dihydrokaempferol. Dihydrokaempferol + [Reduced NADPH---hemoprotein reductase] + Oxygen <=> Taxifolin + [Oxidized NADPH---hemoprotein reductase] + H2O (R03124, EC 1.14.14.82). Catalysed by flavonoid 3'-monooxygenase: 108814778.
- Dihydrokaempferol <=> cis-3,4-Leucopelargonidin. cis-3,4-Leucopelargonidin + 2-Oxoglutarate + Oxygen <=> Dihydrokaempferol + Succinate + CO2 + H2O (R06540, EC 1.14.20.4). Catalysed by anthocyanidin synthase: 108843686, 108848981.
- Caffeate <=> Ferulate. S-Adenosyl-L-methionine + Caffeate <=> S-Adenosyl-L-homocysteine + Ferulate (R03366, EC 2.1.1.68). Catalysed by caffeic acid 3-O-methyltransferase / acetylserotonin O-methyltransferase / flavone 3'-O-methyltransferase: 108840420, 108842003, 108847745, 108849034, 108855334, 108855432, 130500633, 130507220.
- Ferulate <=> Feruloyl-CoA. ATP + Ferulate + CoA <=> AMP + Diphosphate + Feruloyl-CoA (R02194, EC 6.2.1.12). Catalysed by 4-coumarate--CoA ligase: 108805208, 108813800, 108817856, 108818568, 108825885, 108825946, 108828363, 108862381, 108862454, 108862456, 130494832, 130496933, 130499449.
- 5-Hydroxyferuloyl-CoA <=> 5-Hydroxyconiferaldehyde. 5-Hydroxyferuloyl-CoA + NADPH + H+ <=> 5-Hydroxyconiferaldehyde + CoA + NADP+ (R06569, EC 1.2.1.44). Catalysed by cinnamoyl-CoA reductase: 108810958, 108811215, 108816249, 108825600.
- 5-Hydroxyferuloyl-CoA <=> Sinapoyl-CoA. 5-Hydroxyferuloyl-CoA + S-Adenosyl-L-methionine <=> Sinapoyl-CoA + S-Adenosyl-L-homocysteine (R06578, EC 2.1.1.104). Catalysed by caffeoyl-CoA O-methyltransferase: 108816183, 108819073, 108819091, 108819811, 108821914, 108822083, 108837709, 108849060, 130499786, 130503110.
- Sinapoyl-CoA <=> Sinapoyl aldehyde. Sinapoyl aldehyde + CoA + NADP+ <=> Sinapoyl-CoA + NADPH + H+ (R02220, EC 1.2.1.44). Catalysed by cinnamoyl-CoA reductase: 108810958, 108811215, 108816249, 108825600.
- Ferulate <=> 5-Hydroxyferulic acid. Ferulate + NADPH + H+ + Oxygen <=> 5-Hydroxyferulic acid + NADP+ + H2O (R07440, EC 1.14.13.-). Catalysed by ferulate-5-hydroxylase: 108814215, 108843707, 108849143, 108854719.
- 5-Hydroxyferulic acid <=> Sinapate. S-Adenosyl-L-methionine + 5-Hydroxyferulic acid <=> S-Adenosyl-L-homocysteine + Sinapate (R02379, EC 2.1.1.68). Catalysed by caffeic acid 3-O-methyltransferase / acetylserotonin O-methyltransferase / flavone 3'-O-methyltransferase: 108840420, 108842003, 108847745, 108849034, 108855334, 108855432, 130500633, 130507220.
- Sinapate <=> Sinapoyl-CoA. ATP + Sinapate + CoA <=> AMP + Diphosphate + Sinapoyl-CoA (R02221, EC 6.2.1.12). Catalysed by 4-coumarate--CoA ligase: 108805208, 108813800, 108817856, 108818568, 108825885, 108825946, 108828363, 108862381, 108862454, 108862456, 130494832, 130496933, 130499449.
- 5-Hydroxyferulic acid <=> 5-Hydroxyferuloyl-CoA. 5-Hydroxyferulic acid + CoA + ATP <=> 5-Hydroxyferuloyl-CoA + AMP + Diphosphate (R06583, EC 6.2.1.12). Catalysed by 4-coumarate--CoA ligase: 108805208, 108813800, 108817856, 108818568, 108825885, 108825946, 108828363, 108862381, 108862454, 108862456, 130494832, 130496933, 130499449.
- 4-Coumaryl alcohol <=> p-Hydroxyphenyl lignin (R04007, EC 1.11.1.7). Catalysed by peroxidase: 108805602, 108806074, 108806163, 108806428, 108806441, 108806568, 108807169, 108807220, 108808176, 108809700, 108809975, 108810717, 108810931, 108812503, 108813196, 108813401, 108813836, 108814260, 108814494, 108815035, 108816030, 108816178, 108816617, 108816787, 108816805, 108817108, 108818292, 108819400, 108819873, 108820816, 108821367, 108821574, 108823133, 108823303, 108823311, 108823323, 108823880, 108825704, 108825710, 108826107, 108826458, 108826581, 108827029, 108828626, 108828655, 108828710, 108829208, 108829767, 108829896, 108830155, 108830835, 108831628, 108832096, 108832849, 108833559, 108837033, 108837202, 108837229, 108839710, 108839942, 108840022, 108840273, 108840542, 108840715, 108840734, 108840874, 108840928, 108840934, 108841925, 108842189, 108842408, 108842549, 108844182, 108844209, 108844285, 108844308, 108844734, 108844948, 108845168, 108846257, 108846695, 108849532, 108849562, 108849600, 108849746, 108849996, 108850047, 108850268, 108850461, 108851058, 108851906, 108852257, 108852774, 108853060, 108853674, 108854338, 108854641, 108854709, 108855023, 108856351, 108856671, 108857825, 108858406, 108860016, 108860147, 108860722, 108860847, 108860949, 108862038, 108862910, 130494781, 130494793, 130495057, 130496122, 130496305, 130498107, 130499189, 130499906, 130500854, 130501873, 130502406, 130502879, 130503023, 130503091, 130503092, 130503221, 130503507, 130503699, 130503945, 130505397, 130505913, 130505959, 130506580, 130506703, 130507538, 130508048, 130508226, 130508259, 130508992, 130511037, 130512326, 130512530, 130512785; peroxiredoxin 6: 108860944.
- 5-O-Caffeoylshikimic acid <=> Caffeate. 5-O-Caffeoylshikimic acid + H2O <=> Caffeate + Shikimate (R10701, EC 3.1.1.-). Catalysed by caffeoylshikimate esterase: 108814390, 108816113, 108817207, 108819347, 108831286, 108839933, 108845841, 108847356, 108852001, 108855892, 108860521, 130506139, 130507596, 130511787.
- Coniferyl alcohol <=> Guaiacyl lignin (R02596, EC 1.11.1.7). Catalysed by peroxidase: 108805602, 108806074, 108806163, 108806428, 108806441, 108806568, 108807169, 108807220, 108808176, 108809700, 108809975, 108810717, 108810931, 108812503, 108813196, 108813401, 108813836, 108814260, 108814494, 108815035, 108816030, 108816178, 108816617, 108816787, 108816805, 108817108, 108818292, 108819400, 108819873, 108820816, 108821367, 108821574, 108823133, 108823303, 108823311, 108823323, 108823880, 108825704, 108825710, 108826107, 108826458, 108826581, 108827029, 108828626, 108828655, 108828710, 108829208, 108829767, 108829896, 108830155, 108830835, 108831628, 108832096, 108832849, 108833559, 108837033, 108837202, 108837229, 108839710, 108839942, 108840022, 108840273, 108840542, 108840715, 108840734, 108840874, 108840928, 108840934, 108841925, 108842189, 108842408, 108842549, 108844182, 108844209, 108844285, 108844308, 108844734, 108844948, 108845168, 108846257, 108846695, 108849532, 108849562, 108849600, 108849746, 108849996, 108850047, 108850268, 108850461, 108851058, 108851906, 108852257, 108852774, 108853060, 108853674, 108854338, 108854641, 108854709, 108855023, 108856351, 108856671, 108857825, 108858406, 108860016, 108860147, 108860722, 108860847, 108860949, 108862038, 108862910, 130494781, 130494793, 130495057, 130496122, 130496305, 130498107, 130499189, 130499906, 130500854, 130501873, 130502406, 130502879, 130503023, 130503091, 130503092, 130503221, 130503507, 130503699, 130503945, 130505397, 130505913, 130505959, 130506580, 130506703, 130507538, 130508048, 130508226, 130508259, 130508992, 130511037, 130512326, 130512530, 130512785; peroxiredoxin 6: 108860944.
- Sinapyl alcohol <=> Syringyl lignin (R03919, EC 1.11.1.7). Catalysed by peroxidase: 108805602, 108806074, 108806163, 108806428, 108806441, 108806568, 108807169, 108807220, 108808176, 108809700, 108809975, 108810717, 108810931, 108812503, 108813196, 108813401, 108813836, 108814260, 108814494, 108815035, 108816030, 108816178, 108816617, 108816787, 108816805, 108817108, 108818292, 108819400, 108819873, 108820816, 108821367, 108821574, 108823133, 108823303, 108823311, 108823323, 108823880, 108825704, 108825710, 108826107, 108826458, 108826581, 108827029, 108828626, 108828655, 108828710, 108829208, 108829767, 108829896, 108830155, 108830835, 108831628, 108832096, 108832849, 108833559, 108837033, 108837202, 108837229, 108839710, 108839942, 108840022, 108840273, 108840542, 108840715, 108840734, 108840874, 108840928, 108840934, 108841925, 108842189, 108842408, 108842549, 108844182, 108844209, 108844285, 108844308, 108844734, 108844948, 108845168, 108846257, 108846695, 108849532, 108849562, 108849600, 108849746, 108849996, 108850047, 108850268, 108850461, 108851058, 108851906, 108852257, 108852774, 108853060, 108853674, 108854338, 108854641, 108854709, 108855023, 108856351, 108856671, 108857825, 108858406, 108860016, 108860147, 108860722, 108860847, 108860949, 108862038, 108862910, 130494781, 130494793, 130495057, 130496122, 130496305, 130498107, 130499189, 130499906, 130500854, 130501873, 130502406, 130502879, 130503023, 130503091, 130503092, 130503221, 130503507, 130503699, 130503945, 130505397, 130505913, 130505959, 130506580, 130506703, 130507538, 130508048, 130508226, 130508259, 130508992, 130511037, 130512326, 130512530, 130512785; peroxiredoxin 6: 108860944.
- 2,3-Bisphospho-D-glycerate <=> 2-Phospho-D-glycerate. 2,3-Bisphospho-D-glycerate + H2O <=> 2-Phospho-D-glycerate + Orthophosphate (R09532, EC 3.1.3.80). Catalysed by multiple inositol-polyphosphate phosphatase / 2,3-bisphosphoglycerate 3-phosphatase: 108858409, 108859120, 108859135.
- D-Fructose 6-phosphate <=> D-Fructose 1,6-bisphosphate. Diphosphate + D-Fructose 6-phosphate <=> Orthophosphate + D-Fructose 1,6-bisphosphate (R00764, EC 2.7.1.90). Catalysed by diphosphate-dependent phosphofructokinase: 108813558, 108814108, 108820238, 108822659, 108825561, 108837103.
- D-Ribulose 5-phosphate <=> D-Ribulose. ATP + D-Ribulose <=> ADP + D-Ribulose 5-phosphate (R01526, EC 2.7.1.47). Catalysed by D-ribulokinase: 108854922, 130503430; D-ribulokinase: 108811783.
- GTP <=> GMP. GTP + H2O <=> GMP + Diphosphate (R00426, EC 3.6.1.9). Catalysed by ectonucleotide pyrophosphatase/phosphodiesterase family member 1/3: 108829966, 108843722, 130511831.
- GMP <=> GDP. GDP + H2O <=> GMP + Orthophosphate (R00328, EC 3.6.1.5). Catalysed by apyrase: 108809982, 108843009, 108843219, 108852144; apyrase: 108812996, 108814863, 108843931, 108856226, 130496893, 130509371.
- GDP <=> GTP. GTP + H2O <=> GDP + Orthophosphate (R00335, EC 3.6.1.5). Catalysed by apyrase: 108809982, 108843009, 108843219, 108852144; apyrase: 108812996, 108814863, 108843931, 108856226, 130496893, 130509371.
- GTP <=> Guanosine 3'-diphosphate 5'-triphosphate. ATP + GTP <=> AMP + Guanosine 3'-diphosphate 5'-triphosphate (R00429, EC 2.7.6.5). Catalysed by GTP pyrophosphokinase: 108828360, 108843457, 108857284, 108857634, 108862601, 108863143.
- GDP <=> GTP. GTP + Pyruvate <=> GDP + Phosphoenolpyruvate (R00430, EC 2.7.1.40). Catalysed by pyruvate kinase: 108805101, 108810646, 108813501, 108813519, 108814156, 108818055, 108828194, 108828373, 108828550, 108832514, 108833633, 108835160, 108843239, 108847397, 108855582, 108857861, 108859783, 108861580, 108863128, 108863146, 108863272, 130495066, 130496180, 130506956, 130507502, 130509260.
- GTP <=> 3',5'-Cyclic GMP. GTP <=> 3',5'-Cyclic GMP + Diphosphate (R00434, EC 4.6.1.2). Catalysed by phytosulfokine receptor 1: 108806822, 108855132; leucine-rich repeat receptor-like protein kinase PEPR: 108805782, 108813947, 108817575, 130494523.
- Guanine <=> GMP. GMP + Diphosphate <=> Guanine + 5-Phospho-alpha-D-ribose 1-diphosphate (R01229, EC 2.4.2.8). Catalysed by hypoxanthine phosphoribosyltransferase: 108824429, 130499941.
- Guanosine <=> Xanthosine. Guanosine + H2O <=> Xanthosine + Ammonia (R02145, EC 3.5.4.15). Catalysed by guanosine deaminase: 108837905.
- Xanthine <=> Xanthosine 5'-phosphate. Xanthosine 5'-phosphate + Diphosphate <=> Xanthine + 5-Phospho-alpha-D-ribose 1-diphosphate (R02142, EC 2.4.2.8). Catalysed by hypoxanthine phosphoribosyltransferase: 108824429, 130499941.
- Xanthosine 5'-phosphate <=> Xanthosine. Xanthosine 5'-phosphate + H2O <=> Xanthosine + Orthophosphate (R02719, EC 3.1.3.5). Catalysed by 5'/3'-nucleotidase: 108817432, 108822888, 108823965, 108824561, 108839386, 108843101, 130498877.
- 1,7-Dimethylxanthine <=> 1,7-Dimethyluric acid. 1,7-Dimethylxanthine + Oxygen + H2O <=> 1,7-Dimethyluric acid + Hydrogen peroxide (R07977, EC 1.17.3.2). Catalysed by xanthine dehydrogenase/oxidase: 108827122, 108842495.
- dGTP <=> dGMP. dGTP + H2O <=> dGMP + Diphosphate (R01855, EC 3.6.1.-). Catalysed by XTP/dITP diphosphohydrolase: 108820098, 108851509.
- Deoxyguanosine <=> dGMP. dGMP + H2O <=> Deoxyguanosine + Orthophosphate (R01968, EC 3.1.3.5, 3.1.3.89). Catalysed by 5'/3'-nucleotidase: 108817432, 108822888, 108823965, 108824561, 108839386, 108843101, 130498877; 5'-deoxynucleotidase: 108809058, 108819422, 108852023, 130498564.
- Dihydrofolate <=> Folate. Dihydrofolate + NAD+ <=> Folate + NADH + H+ (R02235, EC 1.5.1.3). Catalysed by dihydrofolate reductase / thymidylate synthase: 108836084, 108842569, 108861958, 130509264.
- Folate <=> Tetrahydrofolate. Tetrahydrofolate + 2 NAD+ <=> Folate + 2 NADH + 2 H+ (R00937, EC 1.5.1.3). Catalysed by dihydrofolate reductase / thymidylate synthase: 108836084, 108842569, 108861958, 130509264.
- Tetrahydrofolate <=> 10-Formyltetrahydrofolate. 10-Formyltetrahydrofolate + H2O <=> Formate + Tetrahydrofolate (R00944, EC 3.5.1.10). Catalysed by formyltetrahydrofolate deformylase: 108822589, 108855694.
- Folinic acid <=> 5,10-Methenyltetrahydrofolate. ATP + Folinic acid + H+ <=> ADP + Orthophosphate + 5,10-Methenyltetrahydrofolate (R02301, EC 6.3.3.2). Catalysed by 5-formyltetrahydrofolate cyclo-ligase: 108815852, 108817419.
- Tetrahydrofolate <=> 10-Formyltetrahydrofolate. L-Methionyl-tRNA + 10-Formyltetrahydrofolate <=> Tetrahydrofolate + N-Formylmethionyl-tRNA (R03940, EC 2.1.2.9). Catalysed by methionyl-tRNA formyltransferase: 108816956, 108830410, 108850895.
- Tetrahydrofolate <=> 5,10-Methenyltetrahydrofolate. 5'-Phosphoribosylglycinamide + 5,10-Methenyltetrahydrofolate + H2O <=> 5'-Phosphoribosyl-N-formylglycinamide + Tetrahydrofolate (R04326, EC 2.1.2.2). Catalysed by phosphoribosylglycinamide formyltransferase: 108862672.
- Folate <=> Tetrahydrofolate. Tetrahydrofolate + 2 NADP+ <=> Folate + 2 NADPH + 2 H+ (R00940, EC 1.5.1.3). Catalysed by dihydrofolate reductase / thymidylate synthase: 108836084, 108842569, 108861958, 130509264.
- Dihydrofolate <=> Folate. Dihydrofolate + NADP+ <=> Folate + NADPH + H+ (R02236, EC 1.5.1.3). Catalysed by dihydrofolate reductase / thymidylate synthase: 108836084, 108842569, 108861958, 130509264.
- Methanethiol <=> Hydrogen sulfide. Methanethiol + Oxygen + H2O <=> Hydrogen sulfide + Formaldehyde + Hydrogen peroxide (R01851, EC 1.8.3.4). Catalysed by methanethiol oxidase: 108818881, 108822690, 130503081.
- Thiosulfate <=> Sulfite. Thiosulfate + Cyanide ion <=> Sulfite + Thiocyanate (R01931, EC 2.8.1.1). Catalysed by thiosulfate/3-mercaptopyruvate sulfurtransferase: 108814582, 108823608, 108824092.
- Sulfate <=> Adenylyl sulfate. ADP + Sulfate <=> Orthophosphate + Adenylyl sulfate (R00530, EC 2.7.7.5). Catalysed by sulfate adenylyltransferase (ADP) / adenylylsulfatase: 108839999.
- ADP <=> AMP. ADP + H2O <=> AMP + Orthophosphate (R00122, EC 3.6.1.5). Catalysed by apyrase: 108809982, 108843009, 108843219, 108852144; apyrase: 108812996, 108814863, 108843931, 108856226, 130496893, 130509371.
- AMP <=> Adenosine. ATP + Adenosine <=> ADP + AMP (R00185, EC 2.7.1.20). Catalysed by adenosine kinase: 108818468, 108847771, 108861350.
- AMP <=> Adenine. AMP + Diphosphate <=> Adenine + 5-Phospho-alpha-D-ribose 1-diphosphate (R00190, EC 2.4.2.7). Catalysed by adenine phosphoribosyltransferase: 108814969, 108818446, 108820007, 108822039, 108840088, 108847053, 108851447, 130507447.
- ATP <=> AMP. ATP + H2O <=> AMP + Diphosphate (R00087, EC 3.6.1.9). Catalysed by ectonucleotide pyrophosphatase/phosphodiesterase family member 1/3: 108829966, 108843722, 130511831.
- dATP <=> dADP. dATP + Pyruvate <=> dADP + Phosphoenolpyruvate (R01138, EC 2.7.1.40). Catalysed by pyruvate kinase: 108805101, 108810646, 108813501, 108813519, 108814156, 108818055, 108828194, 108828373, 108828550, 108832514, 108833633, 108835160, 108843239, 108847397, 108855582, 108857861, 108859783, 108861580, 108863128, 108863146, 108863272, 130495066, 130496180, 130506956, 130507502, 130509260.
- dADP <=> dAMP. ATP + dAMP <=> ADP + dADP (R01547, EC 2.7.4.3). Catalysed by adenylate kinase: 108812414, 108823941, 108824009, 108836644, 108847033, 108847747, 108848675, 108854334, 108856969, 108862011; adenylate kinase: 108814840, 108845875, 130508429.
- dAMP <=> Deoxyadenosine. dAMP + H2O <=> Deoxyadenosine + Orthophosphate (R02088, EC 3.1.3.5, 3.1.3.89). Catalysed by 5'/3'-nucleotidase: 108817432, 108822888, 108823965, 108824561, 108839386, 108843101, 130498877; 5'-deoxynucleotidase: 108809058, 108819422, 108852023, 130498564.
- Sulfate <=> Adenylyl sulfate. Adenylyl sulfate + H2O <=> AMP + Sulfate (R00531, EC 3.6.2.1). Catalysed by sulfate adenylyltransferase (ADP) / adenylylsulfatase: 108839999.
- Sulfite <=> Sulfate. Sulfite + Oxygen + H2O <=> Sulfate + Hydrogen peroxide (R00533, EC 1.8.3.1). Catalysed by sulfite oxidase: 108810459.
- S-Sulfanylglutathione <=> Sulfite. S-Sulfanylglutathione + Oxygen + H2O <=> Glutathione + Sulfite (R08678, EC 1.13.11.18). Catalysed by sulfur dioxygenase: 108817777, 108819351, 130506320.
- L-Methionine <=> Methanethiol. L-Methionine + H2O <=> Methanethiol + Ammonia + 2-Oxobutanoate (R00654, EC 4.4.1.11). Catalysed by methionine-gamma-lyase: 108824080.
- L-Methionine <=> 4-Methylthio-2-oxobutanoic acid. L-Methionine + Indolepyruvate <=> 4-Methylthio-2-oxobutanoic acid + L-Tryptophan (R12055, EC 2.6.1.-). Catalysed by aromatic aminotransferase: 108815486, 108836746, 108842544.
- Phytyl diphosphate <=> Geranylgeranyl diphosphate. Geranylgeranyl diphosphate + 3 H+ + 3 NADPH <=> Phytyl diphosphate + 3 NADP+ (R02063, EC 1.3.1.83). Catalysed by geranylgeranyl diphosphate/geranylgeranyl-bacteriochlorophyllide a reductase: 108816096, 108818449.
- 1-(5'-Phosphoribosyl)-5-amino-4-imidazolecarboxamide <=> 5-Amino-4-imidazolecarboxyamide. 1-(5'-Phosphoribosyl)-5-amino-4-imidazolecarboxamide + Diphosphate <=> 5-Amino-4-imidazolecarboxyamide + 5-Phospho-alpha-D-ribose 1-diphosphate (R04378, EC 2.4.2.7). Catalysed by adenine phosphoribosyltransferase: 108814969, 108818446, 108820007, 108822039, 108840088, 108847053, 108851447, 130507447.
- IMP <=> Hypoxanthine. IMP + Diphosphate <=> Hypoxanthine + 5-Phospho-alpha-D-ribose 1-diphosphate (R01132, EC 2.4.2.8). Catalysed by hypoxanthine phosphoribosyltransferase: 108824429, 130499941.
- Dimethylallyl diphosphate <=> tRNA containing 6-isopentenyladenosine. Dimethylallyl diphosphate + tRNA adenine <=> Diphosphate + tRNA containing 6-isopentenyladenosine (R01122, EC 2.5.1.75). Catalysed by tRNA dimethylallyltransferase: 108839698, 108846922, 108849617, 130504162, 130506631.
- Dimethylallyl diphosphate <=> Isopentenyladenosine-5'-triphosphate. Dimethylallyl diphosphate + ATP <=> Isopentenyladenosine-5'-triphosphate + Diphosphate (R08051, EC 2.5.1.112). Catalysed by adenylate dimethylallyltransferase (cytokinin synthase): 108810869, 108811091, 108814934, 108816322, 108831384, 108832634, 108840120, 108852152, 108859273, 108859686, 130506512, 130507499.
- Isopentenyladenosine-5'-triphosphate <=> trans-Zeatin riboside triphosphate. Isopentenyladenosine-5'-triphosphate + [Reduced NADPH---hemoprotein reductase] + Oxygen <=> trans-Zeatin riboside triphosphate + [Oxidized NADPH---hemoprotein reductase] + H2O (R08053). Catalysed by cytokinin trans-hydroxylase: 108841866, 108852244.
- 3-Methyl-2-oxobutanoic acid <=> [Dihydrolipoyllysine-residue (2-methylpropanoyl)transferase] S-(2-methylpropanoyl)dihydrolipoyllysine. 3-Methyl-2-oxobutanoic acid + Enzyme N6-(lipoyl)lysine <=> [Dihydrolipoyllysine-residue (2-methylpropanoyl)transferase] S-(2-methylpropanoyl)dihydrolipoyllysine + CO2 (R01701, EC 1.2.4.4). Catalysed by 2-oxoisovalerate dehydrogenase E1 component subunit alpha: 108812889, 108821992, 108847455, 130494349; 2-oxoisovalerate dehydrogenase E1 component subunit beta: 108822836, 108822837.
- 2-Oxobutanoate <=> 2-(alpha-Hydroxypropyl)thiamine diphosphate. 2-Oxobutanoate + Thiamin diphosphate <=> 2-(alpha-Hydroxypropyl)thiamine diphosphate + CO2 (R10996, EC 1.2.4.4). Catalysed by 2-oxoisovalerate dehydrogenase E1 component subunit alpha: 108812889, 108821992, 108847455, 130494349; 2-oxoisovalerate dehydrogenase E1 component subunit beta: 108822836, 108822837.
- 2-(alpha-Hydroxypropyl)thiamine diphosphate <=> Enzyme N6-(S-propyldihydrolipoyl)lysine. 2-(alpha-Hydroxypropyl)thiamine diphosphate + Enzyme N6-(lipoyl)lysine <=> Enzyme N6-(S-propyldihydrolipoyl)lysine + Thiamin diphosphate (R10997, EC 1.2.4.4). Catalysed by 2-oxoisovalerate dehydrogenase E1 component subunit alpha: 108812889, 108821992, 108847455, 130494349; 2-oxoisovalerate dehydrogenase E1 component subunit beta: 108822836, 108822837.
- (S)-3-Methyl-2-oxopentanoic acid <=> [Dihydrolipoyllysine-residue (2-methylpropanoyl)transferase] S-(2-methylbutanoyl)dihydrolipoyllysine. (S)-3-Methyl-2-oxopentanoic acid + Enzyme N6-(lipoyl)lysine <=> [Dihydrolipoyllysine-residue (2-methylpropanoyl)transferase] S-(2-methylbutanoyl)dihydrolipoyllysine + CO2 (R04225, EC 1.2.4.4). Catalysed by 2-oxoisovalerate dehydrogenase E1 component subunit alpha: 108812889, 108821992, 108847455, 130494349; 2-oxoisovalerate dehydrogenase E1 component subunit beta: 108822836, 108822837.
- (S)-2-Methylbutanoyl-CoA <=> [Dihydrolipoyllysine-residue (2-methylpropanoyl)transferase] S-(2-methylbutanoyl)dihydrolipoyllysine. (S)-2-Methylbutanoyl-CoA + Enzyme N6-(dihydrolipoyl)lysine <=> CoA + [Dihydrolipoyllysine-residue (2-methylpropanoyl)transferase] S-(2-methylbutanoyl)dihydrolipoyllysine (R03174, EC 2.3.1.168). Catalysed by 2-oxoisovalerate dehydrogenase E2 component (dihydrolipoyl transacylase): 108862022.
- alpha-D-Glucose <=> D-Fructose (R00878, EC 5.3.1.5). Catalysed by xylose isomerase: 108828416.
- D-Fructose <=> D-Fructose 6-phosphate. ATP + D-Fructose <=> ADP + D-Fructose 6-phosphate (R00760, EC 2.7.1.1, 2.7.1.4). Catalysed by hexokinase: 108805526, 108813374, 108813963, 108823542, 108841414, 108856432, 108862834, 130499403; fructokinase: 108812155, 108816530, 108818427, 108818674, 108828408, 108831128, 108831683, 108834639, 108845333, 108846364, 108846389, 108847449, 108855632, 108857287, 108859660, 130502993, 130507015, 130507317, 130509475.
- D-Fructose 1-phosphate <=> Glycerone phosphate. D-Fructose 1-phosphate <=> Glycerone phosphate + D-Glyceraldehyde (R02568, EC 4.1.2.13). Catalysed by fructose-bisphosphate aldolase, class I: 108811784, 108813216, 108816350, 108822059, 108825415, 108835009, 108836888, 108842858, 108848619, 108854423, 108854721, 108863280, 130494641, 130497800, 130507354.
- alpha-D-Glucose <=> beta-D-Glucose (R01602, EC 5.1.3.3). Catalysed by aldose 1-epimerase: 108805905, 108833376, 108839165, 108856597, 108859001, 130496966, 130507581.
- beta-D-Glucose <=> beta-D-Glucose 6-phosphate. ATP + beta-D-Glucose <=> ADP + beta-D-Glucose 6-phosphate (R01600, EC 2.7.1.1). Catalysed by hexokinase: 108805526, 108813374, 108813963, 108823542, 108841414, 108856432, 108862834, 130499403.
- CTP <=> CMP. CTP + H2O <=> CMP + Diphosphate (R00515, EC 3.6.1.9). Catalysed by ectonucleotide pyrophosphatase/phosphodiesterase family member 1/3: 108829966, 108843722, 130511831.
- CMP <=> Cytidine. CMP + H2O <=> Cytidine + Orthophosphate (R00511, EC 3.1.3.5, 3.1.3.91). Catalysed by 5'/3'-nucleotidase: 108817432, 108822888, 108823965, 108824561, 108839386, 108843101, 130498877; 7-methylguanosine nucleotidase: 108843919, 130504593, 130507146.
- Cytidine <=> Uridine. Cytidine + H2O <=> Uridine + Ammonia (R01878, EC 3.5.4.5). Catalysed by cytidine deaminase: 108831499, 108855408, 130502412, 130511832.
- Uridine <=> Uracil. Uridine + H2O <=> Uracil + D-Ribose (R01080, EC 3.2.2.3). Catalysed by uridine nucleosidase: 108806770, 108819464, 108847908, 108847909, 108862248.
- Malonate <=> Malonyl-CoA. ATP + Malonate + CoA <=> AMP + Diphosphate + Malonyl-CoA (R12300, EC 6.2.1.76, 6.2.1.-). Catalysed by malonyl-CoA/methylmalonyl-CoA synthetase: 108813652, 108856547.
- Uracil <=> Pseudouridine 5'-phosphate. Uracil + D-Ribose 5-phosphate <=> Pseudouridine 5'-phosphate + H2O (R01055, EC 4.2.1.70). Catalysed by pseudouridylate synthase: 108851155, 108857565.
- CMP <=> Cytidine. ATP + Cytidine <=> ADP + CMP (R00513, EC 2.7.1.48). Catalysed by uridine kinase: 108818873, 108822292, 108823904, 108826174, 108826262, 108833352, 108834767, 108834878, 108839752, 108842525, 108842857, 108848706, 130494270, 130499132.
- CMP <=> Cytidine. UTP + Cytidine <=> UDP + CMP (R00516). Catalysed by uridine kinase: 108818873, 108822292, 108823904, 108826174, 108826262, 108833352, 108834767, 108834878, 108839752, 108842525, 108842857, 108848706, 130494270, 130499132.
- CMP <=> Cytidine. GTP + Cytidine <=> GDP + CMP (R00517, EC 2.7.1.48). Catalysed by uridine kinase: 108818873, 108822292, 108823904, 108826174, 108826262, 108833352, 108834767, 108834878, 108839752, 108842525, 108842857, 108848706, 130494270, 130499132.
- CMP <=> Cytidine. dATP + Cytidine <=> dADP + CMP (R01548). Catalysed by uridine kinase: 108818873, 108822292, 108823904, 108826174, 108826262, 108833352, 108834767, 108834878, 108839752, 108842525, 108842857, 108848706, 130494270, 130499132.
- CMP <=> Cytidine. dGTP + Cytidine <=> dGDP + CMP (R02091). Catalysed by uridine kinase: 108818873, 108822292, 108823904, 108826174, 108826262, 108833352, 108834767, 108834878, 108839752, 108842525, 108842857, 108848706, 130494270, 130499132.
- CMP <=> Cytidine. dCTP + Cytidine <=> dCDP + CMP (R02371). Catalysed by uridine kinase: 108818873, 108822292, 108823904, 108826174, 108826262, 108833352, 108834767, 108834878, 108839752, 108842525, 108842857, 108848706, 130494270, 130499132.
- CMP <=> Cytidine. dUTP + Cytidine <=> dUDP + CMP (R02372). Catalysed by uridine kinase: 108818873, 108822292, 108823904, 108826174, 108826262, 108833352, 108834767, 108834878, 108839752, 108842525, 108842857, 108848706, 130494270, 130499132.
- CTP <=> CDP. CTP + H2O <=> CDP + Orthophosphate (R00569, EC 3.6.1.5). Catalysed by apyrase: 108809982, 108843009, 108843219, 108852144; apyrase: 108812996, 108814863, 108843931, 108856226, 130496893, 130509371.
- CDP <=> CMP. ATP + CMP <=> ADP + CDP (R00512, EC 2.7.4.14). Catalysed by UMP-CMP kinase: 108825507, 108840135, 108849057, 108861926.
- CDP <=> CMP. CDP + H2O <=> CMP + Orthophosphate (R00514, EC 3.6.1.5). Catalysed by apyrase: 108809982, 108843009, 108843219, 108852144; apyrase: 108812996, 108814863, 108843931, 108856226, 130496893, 130509371.
- dCTP <=> dCMP. dCTP + H2O <=> dCMP + Diphosphate (R01668, EC 3.6.1.12). Catalysed by dCTP diphosphatase: 108862644.
- UTP <=> UDP. UTP + H2O <=> UDP + Orthophosphate (R00159, EC 3.6.1.5). Catalysed by apyrase: 108809982, 108843009, 108843219, 108852144; apyrase: 108812996, 108814863, 108843931, 108856226, 130496893, 130509371.
- dUDP <=> dUMP. ATP + dUMP <=> ADP + dUDP (R02098, EC 2.7.4.9). Catalysed by dTMP kinase: 108824073.
- dUMP <=> dCMP. dCMP + H2O <=> dUMP + Ammonia (R01663, EC 3.5.4.12). Catalysed by dCMP deaminase: 108817808.
- Cadaverine <=> 5-Aminopentanal. Cadaverine + H2O + Oxygen <=> 5-Aminopentanal + Ammonia + Hydrogen peroxide (R06740, EC 1.4.3.21). Catalysed by primary-amine oxidase: 108812969, 108818786, 108837986, 108843188, 108847643, 108855658, 130501345.
- (S)-2,3,4,5-Tetrahydropyridine-2-carboxylate <=> L-Pipecolate. L-Pipecolate + Oxygen <=> (S)-2,3,4,5-Tetrahydropyridine-2-carboxylate + Hydrogen peroxide (R02204, EC 1.5.3.7). Catalysed by sarcosine oxidase / L-pipecolate oxidase: 108848921.
- L-Serine <=> D-Serine (R00589, EC 5.1.1.18). Catalysed by serine racemase: 108821628.
- L-Serine <=> 5,10-Methylenetetrahydromethanopterin. L-Serine + 5,6,7,8-Tetrahydromethanopterin <=> 5,10-Methylenetetrahydromethanopterin + Glycine + H2O (R09099, EC 2.1.2.1). Catalysed by glycine hydroxymethyltransferase: 108811258, 108816969, 108818971, 108822376, 108822648, 108822712, 108827826, 108841422, 108842752, 108854898, 130494719, 130497791, 130497920, 130500811, 130506551, 130507820, 130508325.
- Chitin <=> N-Acetyl-D-glucosamine. Chitin + H2O <=> N-Acetyl-D-glucosamine + Chitin (R01206, EC 3.2.1.14). Catalysed by chitinase: 108807199, 108808831, 108830415, 108833298, 108834080, 108842344, 108843993, 108844064, 108844158, 108844179, 108844815, 108845221, 108846134, 108846366, 108846457, 108853853, 108854071, 108854074, 108857329, 130494366, 130503105, 130504936; basic endochitinase B: 108809890, 108811464, 108846047, 108861262, 130496650, 130496696, 130504348.
- Chitin <=> Chitobiose. Chitin + H2O <=> Chitobiose + Chitin (R02334, EC 3.2.1.14). Catalysed by chitinase: 108807199, 108808831, 108830415, 108833298, 108834080, 108842344, 108843993, 108844064, 108844158, 108844179, 108844815, 108845221, 108846134, 108846366, 108846457, 108853853, 108854071, 108854074, 108857329, 130494366, 130503105, 130504936; basic endochitinase B: 108809890, 108811464, 108846047, 108861262, 130496650, 130496696, 130504348.
- Chitobiose <=> N-Acetyl-D-glucosamine. Chitobiose + H2O <=> 2 N-Acetyl-D-glucosamine (R00022, EC 3.2.1.52). Catalysed by hexosaminidase: 108814333, 108848233, 108862246.
- Uroporphyrinogen I <=> Coproporphyrinogen I. Uroporphyrinogen I <=> Coproporphyrinogen I + 4 CO2 (R04972, EC 4.1.1.37). Catalysed by uroporphyrinogen decarboxylase: 108849514, 108856315.
- Protoporphyrin <=> Magnesium protoporphyrin. ATP + Protoporphyrin + Magnesium cation + H2O <=> ADP + Orthophosphate + Magnesium protoporphyrin + 2 H+ (R03877, EC 6.6.1.1). Catalysed by magnesium chelatase subunit H: 108847344; magnesium chelatase subunit D: 108861306, 130509244; magnesium chelatase subunit I: 108805647, 108842747.
- Magnesium protoporphyrin <=> Magnesium protoporphyrin monomethyl ester. S-Adenosyl-L-methionine + Magnesium protoporphyrin <=> S-Adenosyl-L-homocysteine + Magnesium protoporphyrin monomethyl ester (R04237, EC 2.1.1.11). Catalysed by magnesium-protoporphyrin O-methyltransferase: 108842437.
- Links NADPH + Magnesium protoporphyrin monomethyl ester and NADP+ + Divinylprotochlorophyllide. Magnesium protoporphyrin monomethyl ester + 3 NADPH + 3 H+ + 3 Oxygen <=> Divinylprotochlorophyllide + 3 NADP+ + 5 H2O (R10068, EC 1.14.13.81). Catalysed by magnesium-protoporphyrin IX monomethyl ester (oxidative) cyclase: 108817888, 108862743.
